One subsystem of 853.0 (lanl/friendlyNets), a genome-scale metabolic model of Faecalibacterium prausnitzii: 11 reactions and 9 genes.
The model file names no subsystems; reactions are grouped by the subsystem or pathway that their identifiers have in BiGG, VMH, KEGG or MetaCyc, so a group may be only a fragment of its pathway.

1. N-Acetylneuraminate pyruvate-lyase (N-acetyl-D-mannosamine-forming), EC 2.7.1.59, 4.1.3.3, 4.2.1.66
   Neu5Ac <-> N-Acetyl-D-mannosamine + Pyruvate  (cytosol)
   Genes: UYJ00691.1

2. N-Acetyl-D-glucosamine-6-phosphate amidohydrolase, EC 3.5.1.25
   N-Acetyl-D-glucosamine 6-phosphate + H2O <-> Acetate + D-Glucosamine phosphate  (cytosol)
   Genes: UYJ02390.1

3. D-glucosamine-6-phosphate aminohydrolase (ketol isomerizing), EC 3.5.99.6
   H2O + D-Glucosamine phosphate -> NH3 + D-fructose-6-phosphate  (cytosol)
   Genes: UYJ02394.1

4. D-Glucosamine 1-phosphate 1,6-phosphomutase, EC 5.4.2.10
   D-Glucosamine1-phosphate <-> D-Glucosamine phosphate  (cytosol)
   Genes: UYJ02719.1

5. N-Acetyl-D-glucosamine 6-phosphate 2-epimerase, EC 5.1.3.9
   N-Acetyl-D-glucosamine 6-phosphate <-> N-Acetylmannosamine 6-phosphate  (cytosol)
   Genes: UYJ00693.1

6. UDP-N-acetylmuramate:NADP+ oxidoreductase, EC 1.1.1.158, 1.3.1.98
   NADP + UDP-MurNAc <-> UDP-N-acetylglucosamine enolpyruvate + NADPH + H+  (cytosol)
   Genes: UYJ01822.1

7. Acetyl-CoA:D-glucosamine-1-phosphate N-acetyltransferase, EC 2.3.1.157
   D-Glucosamine1-phosphate + Acetyl-CoA -> N-Acetyl-D-glucosamine1-phosphate + CoA + H+  (cytosol)
   Genes: UYJ00658.1 and UYJ00658.1

8. UTP:N-acetyl-alpha-D-glucosamine-1-phosphate uridylyltransferase, EC 2.7.7.23
   UTP + N-Acetyl-D-glucosamine1-phosphate -> PPi + UDP-N-acetylglucosamine  (cytosol)
   Genes: UYJ00658.1 and UYJ00658.1

9. Phosphoenolpyruvate:UDP-N-acetyl-D-glucosamine 1-carboxyvinyl-transferase, EC 2.5.1.7
   UDP-N-acetylglucosamine + Phosphoenolpyruvate -> Phosphate + UDP-N-acetylglucosamine enolpyruvate  (cytosol)
   Genes: UYJ02018.1 or UYJ01331.1

10. UDP-N-acetyl-D-glucosamine 4-epimerase, EC 5.1.3.2, 5.1.3.7
   UDP-N-acetylglucosamine -> UDP-N-acetyl-D-galactosamine  (cytosol)

11. UDP-N-acetyl-D-glucosamine 2-epimerase, EC 5.1.3.14
   UDP-N-acetylglucosamine -> UDP-N-acetyl-D-mannosamine  (cytosol)

Subsystem: Amino sugar and nucleotide sugar metabolism